One subsystem of ecModel_batch (SysBioChalmers/EnzymeConstrained_humanModels), a genome-scale metabolic model of Homo sapiens: 21240 reactions and 2308 genes (part 29 of 103).
The model file names no subsystems; reactions are grouped by the subsystem or pathway that their identifiers have in BiGG, VMH, KEGG or MetaCyc, so a group may be only a fragment of its pathway.

reaction | equation | compartment | EC | gene rule | PMID
(No2) | 1.14312e-06 prot_P16152 [extracellular] + pmet_HMR_1246 [peroxisome] => 20-COOH-LTB4 [peroxisome] + H+ [peroxisome] + NADPH [peroxisome] | several | - | CBR1 | -
(No3) | 1.14312e-06 prot_O75828 [extracellular] + pmet_HMR_1246 [peroxisome] => 20-COOH-LTB4 [peroxisome] + H+ [peroxisome] + NADPH [peroxisome] | several | - | CBR3 | -
(No1) | 0.00957854 prot_O60488 [extracellular] + pmet_HMR_1248 [cytosol] => 20-CoA-20-oxo-LTB4 [cytosol] + AMP [cytosol] + PPi [cytosol] | several | - | ACSL4 | -
(No2) | 0.00957854 prot_Q96GR2 [extracellular] + pmet_HMR_1248 [cytosol] => 20-CoA-20-oxo-LTB4 [cytosol] + AMP [cytosol] + PPi [cytosol] | several | - | ACSBG1 | -
(No3) | 0.00957854 prot_O95573 [extracellular] + pmet_HMR_1248 [cytosol] => 20-CoA-20-oxo-LTB4 [cytosol] + AMP [cytosol] + PPi [cytosol] | several | - | ACSL3 | -
(No4) | 0.00957854 prot_Q5FVE4 [extracellular] + pmet_HMR_1248 [cytosol] => 20-CoA-20-oxo-LTB4 [cytosol] + AMP [cytosol] + PPi [cytosol] | several | - | ACSBG2 | -
(No5) | 0.00957854 prot_O14975 [extracellular] + pmet_HMR_1248 [cytosol] => 20-CoA-20-oxo-LTB4 [cytosol] + AMP [cytosol] + PPi [cytosol] | several | - | SLC27A2 | -
(No6) | 0.00957854 prot_P33121 [extracellular] + pmet_HMR_1248 [cytosol] => 20-CoA-20-oxo-LTB4 [cytosol] + AMP [cytosol] + PPi [cytosol] | several | - | ACSL1 | -
(No7) | 0.00957854 prot_Q9UKU0 [extracellular] + pmet_HMR_1248 [cytosol] => 20-CoA-20-oxo-LTB4 [cytosol] + AMP [cytosol] + PPi [cytosol] | several | - | ACSL6 | -
(No8) | 0.00957854 prot_Q9ULC5 [extracellular] + pmet_HMR_1248 [cytosol] => 20-CoA-20-oxo-LTB4 [cytosol] + AMP [cytosol] + PPi [cytosol] | several | - | ACSL5 | -
(No1) | 0.00957854 prot_O60488 [extracellular] + pmet_HMR_1249 [mitochondria] => 20-CoA-20-oxo-LTB4 [mitochondria] + AMP [mitochondria] + PPi [mitochondria] | several | - | ACSL4 | -
(No2) | 0.00957854 prot_Q96GR2 [extracellular] + pmet_HMR_1249 [mitochondria] => 20-CoA-20-oxo-LTB4 [mitochondria] + AMP [mitochondria] + PPi [mitochondria] | several | - | ACSBG1 | -
(No3) | 0.00957854 prot_O95573 [extracellular] + pmet_HMR_1249 [mitochondria] => 20-CoA-20-oxo-LTB4 [mitochondria] + AMP [mitochondria] + PPi [mitochondria] | several | - | ACSL3 | -
(No4) | 0.00957854 prot_Q5FVE4 [extracellular] + pmet_HMR_1249 [mitochondria] => 20-CoA-20-oxo-LTB4 [mitochondria] + AMP [mitochondria] + PPi [mitochondria] | several | - | ACSBG2 | -
(No5) | 0.00957854 prot_O14975 [extracellular] + pmet_HMR_1249 [mitochondria] => 20-CoA-20-oxo-LTB4 [mitochondria] + AMP [mitochondria] + PPi [mitochondria] | several | - | SLC27A2 | -
(No6) | 0.00957854 prot_P33121 [extracellular] + pmet_HMR_1249 [mitochondria] => 20-CoA-20-oxo-LTB4 [mitochondria] + AMP [mitochondria] + PPi [mitochondria] | several | - | ACSL1 | -
(No7) | 0.00957854 prot_Q9UKU0 [extracellular] + pmet_HMR_1249 [mitochondria] => 20-CoA-20-oxo-LTB4 [mitochondria] + AMP [mitochondria] + PPi [mitochondria] | several | - | ACSL6 | -
(No8) | 0.00957854 prot_Q9ULC5 [extracellular] + pmet_HMR_1249 [mitochondria] => 20-CoA-20-oxo-LTB4 [mitochondria] + AMP [mitochondria] + PPi [mitochondria] | several | - | ACSL5 | -
(No1) | 0.00957854 prot_O60488 [extracellular] + pmet_HMR_1250 [endoplasmic reticulum] => 20-CoA-20-oxo-LTB4 [endoplasmic reticulum] + AMP [endoplasmic reticulum] + PPi [endoplasmic reticulum] | several | - | ACSL4 | -
(No2) | 0.00957854 prot_Q96GR2 [extracellular] + pmet_HMR_1250 [endoplasmic reticulum] => 20-CoA-20-oxo-LTB4 [endoplasmic reticulum] + AMP [endoplasmic reticulum] + PPi [endoplasmic reticulum] | several | - | ACSBG1 | -
(No3) | 0.00957854 prot_O95573 [extracellular] + pmet_HMR_1250 [endoplasmic reticulum] => 20-CoA-20-oxo-LTB4 [endoplasmic reticulum] + AMP [endoplasmic reticulum] + PPi [endoplasmic reticulum] | several | - | ACSL3 | -
(No4) | 0.00957854 prot_Q5FVE4 [extracellular] + pmet_HMR_1250 [endoplasmic reticulum] => 20-CoA-20-oxo-LTB4 [endoplasmic reticulum] + AMP [endoplasmic reticulum] + PPi [endoplasmic reticulum] | several | - | ACSBG2 | -
(No5) | 0.00957854 prot_O14975 [extracellular] + pmet_HMR_1250 [endoplasmic reticulum] => 20-CoA-20-oxo-LTB4 [endoplasmic reticulum] + AMP [endoplasmic reticulum] + PPi [endoplasmic reticulum] | several | - | SLC27A2 | -
(No6) | 0.00957854 prot_P33121 [extracellular] + pmet_HMR_1250 [endoplasmic reticulum] => 20-CoA-20-oxo-LTB4 [endoplasmic reticulum] + AMP [endoplasmic reticulum] + PPi [endoplasmic reticulum] | several | - | ACSL1 | -
(No7) | 0.00957854 prot_Q9UKU0 [extracellular] + pmet_HMR_1250 [endoplasmic reticulum] => 20-CoA-20-oxo-LTB4 [endoplasmic reticulum] + AMP [endoplasmic reticulum] + PPi [endoplasmic reticulum] | several | - | ACSL6 | -
(No8) | 0.00957854 prot_Q9ULC5 [extracellular] + pmet_HMR_1250 [endoplasmic reticulum] => 20-CoA-20-oxo-LTB4 [endoplasmic reticulum] + AMP [endoplasmic reticulum] + PPi [endoplasmic reticulum] | several | - | ACSL5 | -
(No1) | 0.00957854 prot_O60488 [extracellular] + pmet_HMR_1251 [peroxisome] => 20-CoA-20-oxo-LTB4 [peroxisome] + AMP [peroxisome] + PPi [peroxisome] | several | - | ACSL4 | -
(No2) | 0.00957854 prot_Q96GR2 [extracellular] + pmet_HMR_1251 [peroxisome] => 20-CoA-20-oxo-LTB4 [peroxisome] + AMP [peroxisome] + PPi [peroxisome] | several | - | ACSBG1 | -
(No3) | 0.00957854 prot_O95573 [extracellular] + pmet_HMR_1251 [peroxisome] => 20-CoA-20-oxo-LTB4 [peroxisome] + AMP [peroxisome] + PPi [peroxisome] | several | - | ACSL3 | -
(No4) | 0.00957854 prot_Q5FVE4 [extracellular] + pmet_HMR_1251 [peroxisome] => 20-CoA-20-oxo-LTB4 [peroxisome] + AMP [peroxisome] + PPi [peroxisome] | several | - | ACSBG2 | -
(No5) | 0.00957854 prot_O14975 [extracellular] + pmet_HMR_1251 [peroxisome] => 20-CoA-20-oxo-LTB4 [peroxisome] + AMP [peroxisome] + PPi [peroxisome] | several | - | SLC27A2 | -
(No6) | 0.00957854 prot_P33121 [extracellular] + pmet_HMR_1251 [peroxisome] => 20-CoA-20-oxo-LTB4 [peroxisome] + AMP [peroxisome] + PPi [peroxisome] | several | - | ACSL1 | -
(No7) | 0.00957854 prot_Q9UKU0 [extracellular] + pmet_HMR_1251 [peroxisome] => 20-CoA-20-oxo-LTB4 [peroxisome] + AMP [peroxisome] + PPi [peroxisome] | several | - | ACSL6 | -
(No8) | 0.00957854 prot_Q9ULC5 [extracellular] + pmet_HMR_1251 [peroxisome] => 20-CoA-20-oxo-LTB4 [peroxisome] + AMP [peroxisome] + PPi [peroxisome] | several | - | ACSL5 | -
(No1) | 12.8601 prot_O15254 [extracellular] + pmet_HMR_1253 [mitochondria] => (18E)-20-oxo-20-CoA-LTB4 [mitochondria] + H2O2 [mitochondria] | several | - | ACOX3 | -
(No2) | 12.8601 prot_Q15067 [extracellular] + pmet_HMR_1253 [mitochondria] => (18E)-20-oxo-20-CoA-LTB4 [mitochondria] + H2O2 [mitochondria] | several | - | ACOX1 | -
(No1) | 12.8601 prot_O15254 [extracellular] + pmet_HMR_1254 [peroxisome] => (18E)-20-oxo-20-CoA-LTB4 [peroxisome] + H2O2 [peroxisome] | several | - | ACOX3 | -
(No2) | 12.8601 prot_Q15067 [extracellular] + pmet_HMR_1254 [peroxisome] => (18E)-20-oxo-20-CoA-LTB4 [peroxisome] + H2O2 [peroxisome] | several | - | ACOX1 | -
(No1) | 2.38368e-06 prot_P40939 [extracellular] + pmet_HMR_1255 [mitochondria] => 20-CoA-20-oxo-18r-hydroxy-LTB4 [mitochondria] | several | - | HADHA | -
(No2) | 4.90167e-08 prot_P30084 [extracellular] + pmet_HMR_1255 [mitochondria] => 20-CoA-20-oxo-18r-hydroxy-LTB4 [mitochondria] | several | - | ECHS1 | -
(No1) | 1.52877e-07 prot_Q99714 [extracellular] + pmet_HMR_1257 [mitochondria] => 18,20-dioxo-20-CoA-LTB4 [mitochondria] + H+ [mitochondria] + NADH [mitochondria] | several | - | HSD17B10 | -
(No2) | 2.38368e-06 prot_P40939 [extracellular] + pmet_HMR_1257 [mitochondria] => 18,20-dioxo-20-CoA-LTB4 [mitochondria] + H+ [mitochondria] + NADH [mitochondria] | several | - | HADHA | -
(No3) | 1.52877e-07 prot_Q16836 [extracellular] + pmet_HMR_1257 [mitochondria] => 18,20-dioxo-20-CoA-LTB4 [mitochondria] + H+ [mitochondria] + NADH [mitochondria] | several | - | HADH | -
(No1) | 1.52877e-07 prot_Q08426 [extracellular] + pmet_HMR_1258 [peroxisome] => 18,20-dioxo-20-CoA-LTB4 [peroxisome] + H+ [peroxisome] + NADH [peroxisome] | several | - | EHHADH | -
(No2) | 1.41723e-06 prot_P51659 [extracellular] + pmet_HMR_1258 [peroxisome] => 18,20-dioxo-20-CoA-LTB4 [peroxisome] + H+ [peroxisome] + NADH [peroxisome] | several | - | HSD17B4 | -
(No1) | 2.38368e-06 prot_P40939 [extracellular] + pmet_HMR_1259 [mitochondria] => 18-CoA-18-oxo-dinor-LTB4 [mitochondria] + acetyl-CoA [mitochondria] | several | - | HADHA | -
(No2) | 1.87688e-05 prot_P55084 [extracellular] + pmet_HMR_1259 [mitochondria] => 18-CoA-18-oxo-dinor-LTB4 [mitochondria] + acetyl-CoA [mitochondria] | several | - | HADHB | -
(No3) | 1.87688e-05 prot_P42765 [extracellular] + pmet_HMR_1259 [mitochondria] => 18-CoA-18-oxo-dinor-LTB4 [mitochondria] + acetyl-CoA [mitochondria] | several | - | ACAA2 | -
(No1) | 1.87688e-05 prot_P09110 [extracellular] + pmet_HMR_1260 [peroxisome] => 18-CoA-18-oxo-dinor-LTB4 [peroxisome] + acetyl-CoA [peroxisome] | several | - | ACAA1 | -
(No2) | 1.87688e-05 prot_Q9ULV0 [extracellular] + pmet_HMR_1260 [peroxisome] => 18-CoA-18-oxo-dinor-LTB4 [peroxisome] + acetyl-CoA [peroxisome] | several | - | MYO5B | -
(No1) | 8.41751e-07 prot_O00154 [extracellular] + pmet_HMR_1261 [mitochondria] => CoA [mitochondria] + omega-carboxy-trinor-LTB4 [mitochondria] | several | - | ACOT7 | -
(No2) | 8.41751e-07 prot_P49753 [extracellular] + pmet_HMR_1261 [mitochondria] => CoA [mitochondria] + omega-carboxy-trinor-LTB4 [mitochondria] | several | - | ACOT2 | -
(No3) | 8.41751e-07 prot_Q14032 [extracellular] + pmet_HMR_1261 [mitochondria] => CoA [mitochondria] + omega-carboxy-trinor-LTB4 [mitochondria] | several | - | BAAT | -
(No4) | 8.41751e-07 prot_Q8N9L9 [extracellular] + pmet_HMR_1261 [mitochondria] => CoA [mitochondria] + omega-carboxy-trinor-LTB4 [mitochondria] | several | - | ACOT4 | -
(No5) | 8.41751e-07 prot_Q86TX2 [extracellular] + pmet_HMR_1261 [mitochondria] => CoA [mitochondria] + omega-carboxy-trinor-LTB4 [mitochondria] | several | - | ACOT1 | -
(No6) | 1.59642e-07 prot_Q3I5F7 [extracellular] + pmet_HMR_1261 [mitochondria] => CoA [mitochondria] + omega-carboxy-trinor-LTB4 [mitochondria] | several | - | ACOT6 | -
(No1) | 8.41751e-07 prot_O00154 [extracellular] + pmet_HMR_1262 [peroxisome] => CoA [peroxisome] + omega-carboxy-trinor-LTB4 [peroxisome] | several | - | ACOT7 | -
(No2) | 8.41751e-07 prot_P49753 [extracellular] + pmet_HMR_1262 [peroxisome] => CoA [peroxisome] + omega-carboxy-trinor-LTB4 [peroxisome] | several | - | ACOT2 | -
(No3) | 8.41751e-07 prot_Q14032 [extracellular] + pmet_HMR_1262 [peroxisome] => CoA [peroxisome] + omega-carboxy-trinor-LTB4 [peroxisome] | several | - | BAAT | -
(No4) | 8.41751e-07 prot_Q8N9L9 [extracellular] + pmet_HMR_1262 [peroxisome] => CoA [peroxisome] + omega-carboxy-trinor-LTB4 [peroxisome] | several | - | ACOT4 | -
(No5) | 8.41751e-07 prot_Q86TX2 [extracellular] + pmet_HMR_1262 [peroxisome] => CoA [peroxisome] + omega-carboxy-trinor-LTB4 [peroxisome] | several | - | ACOT1 | -
(No6) | 1.59642e-07 prot_Q3I5F7 [extracellular] + pmet_HMR_1262 [peroxisome] => CoA [peroxisome] + omega-carboxy-trinor-LTB4 [peroxisome] | several | - | ACOT6 | -
(No1) | 0.000231481 prot_O60488 [extracellular] + pmet_HMR_1263 [cytosol] => 10,11-dihydro-LTB4 [cytosol] + ATP [cytosol] + CoA [cytosol] | several | - | ACSL4 | -
(No2) | 0.000231481 prot_Q96GR2 [extracellular] + pmet_HMR_1263 [cytosol] => 10,11-dihydro-LTB4 [cytosol] + ATP [cytosol] + CoA [cytosol] | several | - | ACSBG1 | -
(No3) | 0.000231481 prot_O95573 [extracellular] + pmet_HMR_1263 [cytosol] => 10,11-dihydro-LTB4 [cytosol] + ATP [cytosol] + CoA [cytosol] | several | - | ACSL3 | -
(No4) | 0.000231481 prot_Q5FVE4 [extracellular] + pmet_HMR_1263 [cytosol] => 10,11-dihydro-LTB4 [cytosol] + ATP [cytosol] + CoA [cytosol] | several | - | ACSBG2 | -
(No5) | 0.000231481 prot_O14975 [extracellular] + pmet_HMR_1263 [cytosol] => 10,11-dihydro-LTB4 [cytosol] + ATP [cytosol] + CoA [cytosol] | several | - | SLC27A2 | -
(No6) | 0.000231481 prot_P33121 [extracellular] + pmet_HMR_1263 [cytosol] => 10,11-dihydro-LTB4 [cytosol] + ATP [cytosol] + CoA [cytosol] | several | - | ACSL1 | -
(No7) | 0.000231481 prot_Q9UKU0 [extracellular] + pmet_HMR_1263 [cytosol] => 10,11-dihydro-LTB4 [cytosol] + ATP [cytosol] + CoA [cytosol] | several | - | ACSL6 | -
(No8) | 0.000231481 prot_Q9ULC5 [extracellular] + pmet_HMR_1263 [cytosol] => 10,11-dihydro-LTB4 [cytosol] + ATP [cytosol] + CoA [cytosol] | several | - | ACSL5 | -
(No1) | 0.000231481 prot_O60488 [extracellular] + pmet_HMR_1264 [mitochondria] => 10,11-dihydro-LTB4 [mitochondria] + ATP [mitochondria] + CoA [mitochondria] | several | - | ACSL4 | -
(No2) | 0.000231481 prot_Q96GR2 [extracellular] + pmet_HMR_1264 [mitochondria] => 10,11-dihydro-LTB4 [mitochondria] + ATP [mitochondria] + CoA [mitochondria] | several | - | ACSBG1 | -
(No3) | 0.000231481 prot_O95573 [extracellular] + pmet_HMR_1264 [mitochondria] => 10,11-dihydro-LTB4 [mitochondria] + ATP [mitochondria] + CoA [mitochondria] | several | - | ACSL3 | -
(No4) | 0.000231481 prot_Q5FVE4 [extracellular] + pmet_HMR_1264 [mitochondria] => 10,11-dihydro-LTB4 [mitochondria] + ATP [mitochondria] + CoA [mitochondria] | several | - | ACSBG2 | -
(No5) | 0.000231481 prot_O14975 [extracellular] + pmet_HMR_1264 [mitochondria] => 10,11-dihydro-LTB4 [mitochondria] + ATP [mitochondria] + CoA [mitochondria] | several | - | SLC27A2 | -
(No6) | 0.000231481 prot_P33121 [extracellular] + pmet_HMR_1264 [mitochondria] => 10,11-dihydro-LTB4 [mitochondria] + ATP [mitochondria] + CoA [mitochondria] | several | - | ACSL1 | -
(No7) | 0.000231481 prot_Q9UKU0 [extracellular] + pmet_HMR_1264 [mitochondria] => 10,11-dihydro-LTB4 [mitochondria] + ATP [mitochondria] + CoA [mitochondria] | several | - | ACSL6 | -
(No8) | 0.000231481 prot_Q9ULC5 [extracellular] + pmet_HMR_1264 [mitochondria] => 10,11-dihydro-LTB4 [mitochondria] + ATP [mitochondria] + CoA [mitochondria] | several | - | ACSL5 | -
(No1) | 0.000231481 prot_O60488 [extracellular] + pmet_HMR_1265 [endoplasmic reticulum] => 10,11-dihydro-LTB4 [endoplasmic reticulum] + ATP [endoplasmic reticulum] + CoA [endoplasmic reticulum] | several | - | ACSL4 | -
(No2) | 0.000231481 prot_Q96GR2 [extracellular] + pmet_HMR_1265 [endoplasmic reticulum] => 10,11-dihydro-LTB4 [endoplasmic reticulum] + ATP [endoplasmic reticulum] + CoA [endoplasmic reticulum] | several | - | ACSBG1 | -
(No3) | 0.000231481 prot_O95573 [extracellular] + pmet_HMR_1265 [endoplasmic reticulum] => 10,11-dihydro-LTB4 [endoplasmic reticulum] + ATP [endoplasmic reticulum] + CoA [endoplasmic reticulum] | several | - | ACSL3 | -
(No4) | 0.000231481 prot_Q5FVE4 [extracellular] + pmet_HMR_1265 [endoplasmic reticulum] => 10,11-dihydro-LTB4 [endoplasmic reticulum] + ATP [endoplasmic reticulum] + CoA [endoplasmic reticulum] | several | - | ACSBG2 | -
(No5) | 0.000231481 prot_O14975 [extracellular] + pmet_HMR_1265 [endoplasmic reticulum] => 10,11-dihydro-LTB4 [endoplasmic reticulum] + ATP [endoplasmic reticulum] + CoA [endoplasmic reticulum] | several | - | SLC27A2 | -
(No6) | 0.000231481 prot_P33121 [extracellular] + pmet_HMR_1265 [endoplasmic reticulum] => 10,11-dihydro-LTB4 [endoplasmic reticulum] + ATP [endoplasmic reticulum] + CoA [endoplasmic reticulum] | several | - | ACSL1 | -
(No7) | 0.000231481 prot_Q9UKU0 [extracellular] + pmet_HMR_1265 [endoplasmic reticulum] => 10,11-dihydro-LTB4 [endoplasmic reticulum] + ATP [endoplasmic reticulum] + CoA [endoplasmic reticulum] | several | - | ACSL6 | -
(No8) | 0.000231481 prot_Q9ULC5 [extracellular] + pmet_HMR_1265 [endoplasmic reticulum] => 10,11-dihydro-LTB4 [endoplasmic reticulum] + ATP [endoplasmic reticulum] + CoA [endoplasmic reticulum] | several | - | ACSL5 | -
(No1) | 0.000231481 prot_O60488 [extracellular] + pmet_HMR_1266 [peroxisome] => 10,11-dihydro-LTB4 [peroxisome] + ATP [peroxisome] + CoA [peroxisome] | several | - | ACSL4 | -
(No2) | 0.000231481 prot_Q96GR2 [extracellular] + pmet_HMR_1266 [peroxisome] => 10,11-dihydro-LTB4 [peroxisome] + ATP [peroxisome] + CoA [peroxisome] | several | - | ACSBG1 | -
(No3) | 0.000231481 prot_O95573 [extracellular] + pmet_HMR_1266 [peroxisome] => 10,11-dihydro-LTB4 [peroxisome] + ATP [peroxisome] + CoA [peroxisome] | several | - | ACSL3 | -
(No4) | 0.000231481 prot_Q5FVE4 [extracellular] + pmet_HMR_1266 [peroxisome] => 10,11-dihydro-LTB4 [peroxisome] + ATP [peroxisome] + CoA [peroxisome] | several | - | ACSBG2 | -
(No5) | 0.000231481 prot_O14975 [extracellular] + pmet_HMR_1266 [peroxisome] => 10,11-dihydro-LTB4 [peroxisome] + ATP [peroxisome] + CoA [peroxisome] | several | - | SLC27A2 | -
(No6) | 0.000231481 prot_P33121 [extracellular] + pmet_HMR_1266 [peroxisome] => 10,11-dihydro-LTB4 [peroxisome] + ATP [peroxisome] + CoA [peroxisome] | several | - | ACSL1 | -
(No7) | 0.000231481 prot_Q9UKU0 [extracellular] + pmet_HMR_1266 [peroxisome] => 10,11-dihydro-LTB4 [peroxisome] + ATP [peroxisome] + CoA [peroxisome] | several | - | ACSL6 | -
(No8) | 0.000231481 prot_Q9ULC5 [extracellular] + pmet_HMR_1266 [peroxisome] => 10,11-dihydro-LTB4 [peroxisome] + ATP [peroxisome] + CoA [peroxisome] | several | - | ACSL5 | -
(No1) | 12.8601 prot_O15254 [extracellular] + pmet_HMR_1270 [mitochondria] => 5(S),12(R)-dihydroxy-eicosa-2,8-trans-6,14-cis-tetraenoyl-CoA [mitochondria] + H2O2 [mitochondria] | several | - | ACOX3 | -
(No2) | 12.8601 prot_Q15067 [extracellular] + pmet_HMR_1270 [mitochondria] => 5(S),12(R)-dihydroxy-eicosa-2,8-trans-6,14-cis-tetraenoyl-CoA [mitochondria] + H2O2 [mitochondria] | several | - | ACOX1 | -
(No1) | 12.8601 prot_O15254 [extracellular] + pmet_HMR_1271 [peroxisome] => 5(S),12(R)-dihydroxy-eicosa-2,8-trans-6,14-cis-tetraenoyl-CoA [peroxisome] + H2O2 [peroxisome] | several | - | ACOX3 | -
(No2) | 12.8601 prot_Q15067 [extracellular] + pmet_HMR_1271 [peroxisome] => 5(S),12(R)-dihydroxy-eicosa-2,8-trans-6,14-cis-tetraenoyl-CoA [peroxisome] + H2O2 [peroxisome] | several | - | ACOX1 | -
(No1) | 2.38368e-06 prot_P40939 [extracellular] + pmet_HMR_1272 [mitochondria] => 3(S),5(S),12(R)-trihydroxy-eicosa-8-trans-6,14-cis-trienoyl-CoA [mitochondria] | several | - | HADHA | -
(No2) | 4.90167e-08 prot_P30084 [extracellular] + pmet_HMR_1272 [mitochondria] => 3(S),5(S),12(R)-trihydroxy-eicosa-8-trans-6,14-cis-trienoyl-CoA [mitochondria] | several | - | ECHS1 | -
(No1) | 1.52877e-07 prot_Q99714 [extracellular] + pmet_HMR_1274 [mitochondria] => 3-oxo-5(S),12(R)-dihydroxy-eicosa-8-trans-6,14-cis-trienoyl-CoA [mitochondria] + H+ [mitochondria] + NADH [mitochondria] | several | - | HSD17B10 | -
(No2) | 2.38368e-06 prot_P40939 [extracellular] + pmet_HMR_1274 [mitochondria] => 3-oxo-5(S),12(R)-dihydroxy-eicosa-8-trans-6,14-cis-trienoyl-CoA [mitochondria] + H+ [mitochondria] + NADH [mitochondria] | several | - | HADHA | -
(No3) | 1.52877e-07 prot_Q16836 [extracellular] + pmet_HMR_1274 [mitochondria] => 3-oxo-5(S),12(R)-dihydroxy-eicosa-8-trans-6,14-cis-trienoyl-CoA [mitochondria] + H+ [mitochondria] + NADH [mitochondria] | several | - | HADH | -
(No1) | 1.52877e-07 prot_Q08426 [extracellular] + pmet_HMR_1275 [peroxisome] => 3-oxo-5(S),12(R)-dihydroxy-eicosa-8-trans-6,14-cis-trienoyl-CoA [peroxisome] + H+ [peroxisome] + NADH [peroxisome] | several | - | EHHADH | -
(No2) | 1.41723e-06 prot_P51659 [extracellular] + pmet_HMR_1275 [peroxisome] => 3-oxo-5(S),12(R)-dihydroxy-eicosa-8-trans-6,14-cis-trienoyl-CoA [peroxisome] + H+ [peroxisome] + NADH [peroxisome] | several | - | HSD17B4 | -
(No1) | 2.38368e-06 prot_P40939 [extracellular] + pmet_HMR_1276 [mitochondria] => 3(S),10(R)-OH-octadeca-6-trans-4,12-cis-trienoyl-CoA [mitochondria] + acetyl-CoA [mitochondria] | several | - | HADHA | -
(No2) | 1.87688e-05 prot_P55084 [extracellular] + pmet_HMR_1276 [mitochondria] => 3(S),10(R)-OH-octadeca-6-trans-4,12-cis-trienoyl-CoA [mitochondria] + acetyl-CoA [mitochondria] | several | - | HADHB | -
(No3) | 1.87688e-05 prot_P42765 [extracellular] + pmet_HMR_1276 [mitochondria] => 3(S),10(R)-OH-octadeca-6-trans-4,12-cis-trienoyl-CoA [mitochondria] + acetyl-CoA [mitochondria] | several | - | ACAA2 | -
(No1) | 1.87688e-05 prot_P09110 [extracellular] + pmet_HMR_1277 [peroxisome] => 3(S),10(R)-OH-octadeca-6-trans-4,12-cis-trienoyl-CoA [peroxisome] + acetyl-CoA [peroxisome] | several | - | ACAA1 | -
(No2) | 1.87688e-05 prot_Q9ULV0 [extracellular] + pmet_HMR_1277 [peroxisome] => 3(S),10(R)-OH-octadeca-6-trans-4,12-cis-trienoyl-CoA [peroxisome] + acetyl-CoA [peroxisome] | several | - | MYO5B | -
(No1) | 8.41751e-07 prot_O00154 [extracellular] + pmet_HMR_1278 [mitochondria] => 3(S),10(R)-OH-octadeca-6-trans-4,12-cis-trienoate [mitochondria] + CoA [mitochondria] | several | - | ACOT7 | -
(No2) | 8.41751e-07 prot_P49753 [extracellular] + pmet_HMR_1278 [mitochondria] => 3(S),10(R)-OH-octadeca-6-trans-4,12-cis-trienoate [mitochondria] + CoA [mitochondria] | several | - | ACOT2 | -
(No3) | 8.41751e-07 prot_Q14032 [extracellular] + pmet_HMR_1278 [mitochondria] => 3(S),10(R)-OH-octadeca-6-trans-4,12-cis-trienoate [mitochondria] + CoA [mitochondria] | several | - | BAAT | -
(No4) | 8.41751e-07 prot_Q8N9L9 [extracellular] + pmet_HMR_1278 [mitochondria] => 3(S),10(R)-OH-octadeca-6-trans-4,12-cis-trienoate [mitochondria] + CoA [mitochondria] | several | - | ACOT4 | -
(No5) | 8.41751e-07 prot_Q86TX2 [extracellular] + pmet_HMR_1278 [mitochondria] => 3(S),10(R)-OH-octadeca-6-trans-4,12-cis-trienoate [mitochondria] + CoA [mitochondria] | several | - | ACOT1 | -
(No6) | 1.59642e-07 prot_Q3I5F7 [extracellular] + pmet_HMR_1278 [mitochondria] => 3(S),10(R)-OH-octadeca-6-trans-4,12-cis-trienoate [mitochondria] + CoA [mitochondria] | several | - | ACOT6 | -
(No1) | 8.41751e-07 prot_O00154 [extracellular] + pmet_HMR_1279 [peroxisome] => 3(S),10(R)-OH-octadeca-6-trans-4,12-cis-trienoate [peroxisome] + CoA [peroxisome] | several | - | ACOT7 | -
(No2) | 8.41751e-07 prot_P49753 [extracellular] + pmet_HMR_1279 [peroxisome] => 3(S),10(R)-OH-octadeca-6-trans-4,12-cis-trienoate [peroxisome] + CoA [peroxisome] | several | - | ACOT2 | -
(No3) | 8.41751e-07 prot_Q14032 [extracellular] + pmet_HMR_1279 [peroxisome] => 3(S),10(R)-OH-octadeca-6-trans-4,12-cis-trienoate [peroxisome] + CoA [peroxisome] | several | - | BAAT | -
(No4) | 8.41751e-07 prot_Q8N9L9 [extracellular] + pmet_HMR_1279 [peroxisome] => 3(S),10(R)-OH-octadeca-6-trans-4,12-cis-trienoate [peroxisome] + CoA [peroxisome] | several | - | ACOT4 | -
(No5) | 8.41751e-07 prot_Q86TX2 [extracellular] + pmet_HMR_1279 [peroxisome] => 3(S),10(R)-OH-octadeca-6-trans-4,12-cis-trienoate [peroxisome] + CoA [peroxisome] | several | - | ACOT1 | -
(No6) | 1.59642e-07 prot_Q3I5F7 [extracellular] + pmet_HMR_1279 [peroxisome] => 3(S),10(R)-OH-octadeca-6-trans-4,12-cis-trienoate [peroxisome] + CoA [peroxisome] | several | - | ACOT6 | -
(No1) | 1.14312e-06 prot_Q9BTZ2 [extracellular] + pmet_HMR_1280 [cytosol] => 10,11-dihydro-12-oxo-LTB4 [cytosol] + H+ [cytosol] + NADPH [cytosol] | several | - | DHRS4 | -
(No2) | 1.14312e-06 prot_P16152 [extracellular] + pmet_HMR_1280 [cytosol] => 10,11-dihydro-12-oxo-LTB4 [cytosol] + H+ [cytosol] + NADPH [cytosol] | several | - | CBR1 | -
(No3) | 1.14312e-06 prot_O75828 [extracellular] + pmet_HMR_1280 [cytosol] => 10,11-dihydro-12-oxo-LTB4 [cytosol] + H+ [cytosol] + NADPH [cytosol] | several | - | CBR3 | -
(No1) | 1.14312e-06 prot_Q9BTZ2 [extracellular] + pmet_HMR_1281 [mitochondria] => 10,11-dihydro-12-oxo-LTB4 [mitochondria] + H+ [mitochondria] + NADPH [mitochondria] | several | - | DHRS4 | -
(No2) | 1.14312e-06 prot_P16152 [extracellular] + pmet_HMR_1281 [mitochondria] => 10,11-dihydro-12-oxo-LTB4 [mitochondria] + H+ [mitochondria] + NADPH [mitochondria] | several | - | CBR1 | -
(No3) | 1.14312e-06 prot_O75828 [extracellular] + pmet_HMR_1281 [mitochondria] => 10,11-dihydro-12-oxo-LTB4 [mitochondria] + H+ [mitochondria] + NADPH [mitochondria] | several | - | CBR3 | -
(No1) | 1.14312e-06 prot_Q9BTZ2 [extracellular] + pmet_HMR_1282 [peroxisome] => 10,11-dihydro-12-oxo-LTB4 [peroxisome] + H+ [peroxisome] + NADPH [peroxisome] | several | - | DHRS4 | -
(No2) | 1.14312e-06 prot_P16152 [extracellular] + pmet_HMR_1282 [peroxisome] => 10,11-dihydro-12-oxo-LTB4 [peroxisome] + H+ [peroxisome] + NADPH [peroxisome] | several | - | CBR1 | -
(No3) | 1.14312e-06 prot_O75828 [extracellular] + pmet_HMR_1282 [peroxisome] => 10,11-dihydro-12-oxo-LTB4 [peroxisome] + H+ [peroxisome] + NADPH [peroxisome] | several | - | CBR3 | -
(No1) | 0.00649773 prot_Q8IWW8 [extracellular] + pmet_HMR_1288 [peroxisome] => 20-oxo-LTE4 [peroxisome] + H+ [peroxisome] + NADH [peroxisome] | several | - | ADHFE1 | -
(No2) | 0.000387417 prot_P28332 [extracellular] + pmet_HMR_1288 [peroxisome] => 20-oxo-LTE4 [peroxisome] + H+ [peroxisome] + NADH [peroxisome] | several | - | ADH6 | -
(No3) | 0.000387417 prot_P07327 [extracellular] + pmet_HMR_1288 [peroxisome] => 20-oxo-LTE4 [peroxisome] + H+ [peroxisome] + NADH [peroxisome] | several | - | ADH1A | -
(No4) | 0.000387417 prot_P40394 [extracellular] + pmet_HMR_1288 [peroxisome] => 20-oxo-LTE4 [peroxisome] + H+ [peroxisome] + NADH [peroxisome] | several | - | ADH7 | -
(No5) | 0.000387417 prot_P00325 [extracellular] + pmet_HMR_1288 [peroxisome] => 20-oxo-LTE4 [peroxisome] + H+ [peroxisome] + NADH [peroxisome] | several | - | ADH1B | -
(No6) | 1.52877e-07 prot_P11766 [extracellular] + pmet_HMR_1288 [peroxisome] => 20-oxo-LTE4 [peroxisome] + H+ [peroxisome] + NADH [peroxisome] | several | - | ADH5 | -
(No7) | 0.000387417 prot_P00326 [extracellular] + pmet_HMR_1288 [peroxisome] => 20-oxo-LTE4 [peroxisome] + H+ [peroxisome] + NADH [peroxisome] | several | - | ADH1C | -
(No1) | 7.93651e-05 prot_P51648 [extracellular] + pmet_HMR_1289 [peroxisome] => 20-COOH-LTE4 [peroxisome] + H+ [peroxisome] + NADH [peroxisome] | several | - | ALDH3A2 | -
(No2) | 7.93651e-05 prot_P05091 [extracellular] + pmet_HMR_1289 [peroxisome] => 20-COOH-LTE4 [peroxisome] + H+ [peroxisome] + NADH [peroxisome] | several | - | ALDH2 | -
(No3) | 7.93651e-05 prot_P30837 [extracellular] + pmet_HMR_1289 [peroxisome] => 20-COOH-LTE4 [peroxisome] + H+ [peroxisome] + NADH [peroxisome] | several | - | ALDH1B1 | -
(No4) | 7.93651e-05 prot_P49189 [extracellular] + pmet_HMR_1289 [peroxisome] => 20-COOH-LTE4 [peroxisome] + H+ [peroxisome] + NADH [peroxisome] | several | - | ALDH9A1 | -
(No5) | 7.93651e-05 prot_P49419 [extracellular] + pmet_HMR_1289 [peroxisome] => 20-COOH-LTE4 [peroxisome] + H+ [peroxisome] + NADH [peroxisome] | several | - | ALDH7A1 | -
(No1) | 0.000231481 prot_O60488 [extracellular] + pmet_HMR_1290 [peroxisome] => 20-COOH-LTE4 [peroxisome] + ATP [peroxisome] + CoA [peroxisome] | several | - | ACSL4 | -
(No2) | 0.000231481 prot_Q96GR2 [extracellular] + pmet_HMR_1290 [peroxisome] => 20-COOH-LTE4 [peroxisome] + ATP [peroxisome] + CoA [peroxisome] | several | - | ACSBG1 | -
(No3) | 0.000231481 prot_O95573 [extracellular] + pmet_HMR_1290 [peroxisome] => 20-COOH-LTE4 [peroxisome] + ATP [peroxisome] + CoA [peroxisome] | several | - | ACSL3 | -
(No4) | 0.000231481 prot_Q5FVE4 [extracellular] + pmet_HMR_1290 [peroxisome] => 20-COOH-LTE4 [peroxisome] + ATP [peroxisome] + CoA [peroxisome] | several | - | ACSBG2 | -
(No5) | 0.000231481 prot_O14975 [extracellular] + pmet_HMR_1290 [peroxisome] => 20-COOH-LTE4 [peroxisome] + ATP [peroxisome] + CoA [peroxisome] | several | - | SLC27A2 | -
(No6) | 0.000231481 prot_P33121 [extracellular] + pmet_HMR_1290 [peroxisome] => 20-COOH-LTE4 [peroxisome] + ATP [peroxisome] + CoA [peroxisome] | several | - | ACSL1 | -
(No7) | 0.000231481 prot_Q9UKU0 [extracellular] + pmet_HMR_1290 [peroxisome] => 20-COOH-LTE4 [peroxisome] + ATP [peroxisome] + CoA [peroxisome] | several | - | ACSL6 | -
(No8) | 0.000231481 prot_Q9ULC5 [extracellular] + pmet_HMR_1290 [peroxisome] => 20-COOH-LTE4 [peroxisome] + ATP [peroxisome] + CoA [peroxisome] | several | - | ACSL5 | -
(No1) | 12.8601 prot_O15254 [extracellular] + pmet_HMR_1291 [peroxisome] => (18E)-20-oxo-20-CoA-LTE4 [peroxisome] + H2O2 [peroxisome] | several | - | ACOX3 | -
(No2) | 12.8601 prot_Q15067 [extracellular] + pmet_HMR_1291 [peroxisome] => (18E)-20-oxo-20-CoA-LTE4 [peroxisome] + H2O2 [peroxisome] | several | - | ACOX1 | -
(No1) | 1.52877e-07 prot_Q08426 [extracellular] + pmet_HMR_1293 [peroxisome] => 20-COOH-18-oxo-LTE4-CoA [peroxisome] + H+ [peroxisome] + NADH [peroxisome] | several | - | EHHADH | -
(No2) | 1.41723e-06 prot_P51659 [extracellular] + pmet_HMR_1293 [peroxisome] => 20-COOH-18-oxo-LTE4-CoA [peroxisome] + H+ [peroxisome] + NADH [peroxisome] | several | - | HSD17B4 | -
(No1) | 1.87688e-05 prot_P09110 [extracellular] + pmet_HMR_1294 [peroxisome] => acetyl-CoA [peroxisome] + omega-COOH-dinor-LTE4-CoA [peroxisome] | several | - | ACAA1 | -
(No2) | 1.87688e-05 prot_Q9ULV0 [extracellular] + pmet_HMR_1294 [peroxisome] => acetyl-CoA [peroxisome] + omega-COOH-dinor-LTE4-CoA [peroxisome] | several | - | MYO5B | -
(No1) | 8.41751e-07 prot_O00154 [extracellular] + pmet_HMR_1295 [peroxisome] => H2O [peroxisome] + omega-COOH-dinor-LTE4-CoA [peroxisome] | several | - | ACOT7 | -
(No2) | 8.41751e-07 prot_P49753 [extracellular] + pmet_HMR_1295 [peroxisome] => H2O [peroxisome] + omega-COOH-dinor-LTE4-CoA [peroxisome] | several | - | ACOT2 | -
(No3) | 8.41751e-07 prot_Q14032 [extracellular] + pmet_HMR_1295 [peroxisome] => H2O [peroxisome] + omega-COOH-dinor-LTE4-CoA [peroxisome] | several | - | BAAT | -
(No4) | 8.41751e-07 prot_Q8N9L9 [extracellular] + pmet_HMR_1295 [peroxisome] => H2O [peroxisome] + omega-COOH-dinor-LTE4-CoA [peroxisome] | several | - | ACOT4 | -
(No5) | 8.41751e-07 prot_Q86TX2 [extracellular] + pmet_HMR_1295 [peroxisome] => H2O [peroxisome] + omega-COOH-dinor-LTE4-CoA [peroxisome] | several | - | ACOT1 | -
(No6) | 1.59642e-07 prot_Q3I5F7 [extracellular] + pmet_HMR_1295 [peroxisome] => H2O [peroxisome] + omega-COOH-dinor-LTE4-CoA [peroxisome] | several | - | ACOT6 | -
(No1) | 12.8601 prot_O15254 [extracellular] + pmet_HMR_1296 [peroxisome] => 18-COOH-(16E)-dinor-LTE5-CoA [peroxisome] + 7 H+ [peroxisome] | several | - | ACOX3 | -
(No2) | 12.8601 prot_Q15067 [extracellular] + pmet_HMR_1296 [peroxisome] => 18-COOH-(16E)-dinor-LTE5-CoA [peroxisome] + 7 H+ [peroxisome] | several | - | ACOX1 | -
(No1) | 6.40937e-05 prot_Q16698 [extracellular] + pmet_HMR_1297 [peroxisome] => 18-COOH-(16E)-dinor-LTE5-CoA [peroxisome] + 6 H+ [peroxisome] + NADPH [peroxisome] | several | - | DECR1 | -
(No2) | 6.40937e-05 prot_Q9NUI1 [extracellular] + pmet_HMR_1297 [peroxisome] => 18-COOH-(16E)-dinor-LTE5-CoA [peroxisome] + 6 H+ [peroxisome] + NADPH [peroxisome] | several | - | DECR2 | -
(No1) | 1.52877e-07 prot_Q08426 [extracellular] + pmet_HMR_1298 [peroxisome] => 18-COOH-(15E)-dinor-LTE4-CoA [peroxisome] | several | - | EHHADH | -
(No2) | 1.0175e-05 prot_P42126 [extracellular] + pmet_HMR_1298 [peroxisome] => 18-COOH-(15E)-dinor-LTE4-CoA [peroxisome] | several | - | ECI1 | -
(No3) | 1.0175e-05 prot_O75521 [extracellular] + pmet_HMR_1298 [peroxisome] => 18-COOH-(15E)-dinor-LTE4-CoA [peroxisome] | several | - | ECI2 | -
(No1) | 1.52877e-07 prot_Q08426 [extracellular] + pmet_HMR_1300 [peroxisome] => 16,18-oxo-18-CoA-dinor-LTE4 [peroxisome] + H+ [peroxisome] + NADH [peroxisome] | several | - | EHHADH | -
(No2) | 1.41723e-06 prot_P51659 [extracellular] + pmet_HMR_1300 [peroxisome] => 16,18-oxo-18-CoA-dinor-LTE4 [peroxisome] + H+ [peroxisome] + NADH [peroxisome] | several | - | HSD17B4 | -
(No1) | 1.87688e-05 prot_P09110 [extracellular] + pmet_HMR_1301 [peroxisome] => acetyl-CoA [peroxisome] + 5 H+ [peroxisome] + omega-COOH-tetranor-LTE3-CoA [peroxisome] | several | - | ACAA1 | -
(No2) | 1.87688e-05 prot_Q9ULV0 [extracellular] + pmet_HMR_1301 [peroxisome] => acetyl-CoA [peroxisome] + 5 H+ [peroxisome] + omega-COOH-tetranor-LTE3-CoA [peroxisome] | several | - | MYO5B | -
(No1) | 12.8601 prot_O15254 [extracellular] + pmet_HMR_1303 [peroxisome] => (13E)-tetranor-16-oxo-16-CoA-LTE4 [peroxisome] + H2O2 [peroxisome] | several | - | ACOX3 | -
(No2) | 12.8601 prot_Q15067 [extracellular] + pmet_HMR_1303 [peroxisome] => (13E)-tetranor-16-oxo-16-CoA-LTE4 [peroxisome] + H2O2 [peroxisome] | several | - | ACOX1 | -
(No1) | 8.41751e-07 prot_O00154 [extracellular] + pmet_HMR_1304 [peroxisome] => (13E)-tetranor-16-carboxy-LTE4 [peroxisome] + CoA [peroxisome] | several | - | ACOT7 | -
(No2) | 8.41751e-07 prot_P49753 [extracellular] + pmet_HMR_1304 [peroxisome] => (13E)-tetranor-16-carboxy-LTE4 [peroxisome] + CoA [peroxisome] | several | - | ACOT2 | -
(No3) | 8.41751e-07 prot_Q14032 [extracellular] + pmet_HMR_1304 [peroxisome] => (13E)-tetranor-16-carboxy-LTE4 [peroxisome] + CoA [peroxisome] | several | - | BAAT | -
(No4) | 8.41751e-07 prot_Q8N9L9 [extracellular] + pmet_HMR_1304 [peroxisome] => (13E)-tetranor-16-carboxy-LTE4 [peroxisome] + CoA [peroxisome] | several | - | ACOT4 | -
(No5) | 8.41751e-07 prot_Q86TX2 [extracellular] + pmet_HMR_1304 [peroxisome] => (13E)-tetranor-16-carboxy-LTE4 [peroxisome] + CoA [peroxisome] | several | - | ACOT1 | -
(No6) | 1.59642e-07 prot_Q3I5F7 [extracellular] + pmet_HMR_1304 [peroxisome] => (13E)-tetranor-16-carboxy-LTE4 [peroxisome] + CoA [peroxisome] | several | - | ACOT6 | -
(No1) | 2.41546e-07 prot_P36269 [extracellular] + pmet_HMR_4796 [cytosol] => glutamate [cytosol] + LTD4 [cytosol] | several | - | GGT5 | -
(No2) | 2.41546e-07 prot_P19440 [extracellular] + pmet_HMR_4796 [cytosol] => glutamate [cytosol] + LTD4 [cytosol] | several | - | GGT1 | -
(No3) | 2.41546e-07 prot_Q14390 [extracellular] + pmet_HMR_4796 [cytosol] => glutamate [cytosol] + LTD4 [cytosol] | several | - | GGTLC2 | -
(No4) | 2.41546e-07 prot_Q9UJ14 [extracellular] + pmet_HMR_4796 [cytosol] => glutamate [cytosol] + LTD4 [cytosol] | several | - | GGT7 | -
(No5) | 2.41546e-07 prot_P36268 [extracellular] + pmet_HMR_4796 [cytosol] => glutamate [cytosol] + LTD4 [cytosol] | several | - | ENSG00000133475 | -
(No6) | 2.41546e-07 prot_Q6P531 [extracellular] + pmet_HMR_4796 [cytosol] => glutamate [cytosol] + LTD4 [cytosol] | several | - | GGT6 | -
(No1) | 2.41546e-07 prot_P36269 [extracellular] + pmet_HMR_8548 [endoplasmic reticulum] => glutamate [endoplasmic reticulum] + LTD4 [endoplasmic reticulum] | several | - | GGT5 | -
(No2) | 2.41546e-07 prot_P19440 [extracellular] + pmet_HMR_8548 [endoplasmic reticulum] => glutamate [endoplasmic reticulum] + LTD4 [endoplasmic reticulum] | several | - | GGT1 | -
(No3) | 2.41546e-07 prot_Q9UJ14 [extracellular] + pmet_HMR_8548 [endoplasmic reticulum] => glutamate [endoplasmic reticulum] + LTD4 [endoplasmic reticulum] | several | - | GGT7 | -
(No4) | 2.41546e-07 prot_Q6P531 [extracellular] + pmet_HMR_8548 [endoplasmic reticulum] => glutamate [endoplasmic reticulum] + LTD4 [endoplasmic reticulum] | several | - | GGT6 | -
(No1) | 5.26593e-08 prot_P35354 [extracellular] + pmet_HMR_8557 [cytosol] => H2O [cytosol] + NADP+ [cytosol] + prostaglandin H2 [cytosol] | several | - | PTGS2 | -
(No2) | 5.26593e-08 prot_P23219 [extracellular] + pmet_HMR_8557 [cytosol] => H2O [cytosol] + NADP+ [cytosol] + prostaglandin H2 [cytosol] | several | - | PTGS1 | -
(No1) | 5.26593e-08 prot_P35354 [extracellular] + pmet_HMR_8558 [endoplasmic reticulum] => H2O [endoplasmic reticulum] + NADP+ [endoplasmic reticulum] + prostaglandin H2 [endoplasmic reticulum] | several | - | PTGS2 | -
(No2) | 5.26593e-08 prot_P23219 [extracellular] + pmet_HMR_8558 [endoplasmic reticulum] => H2O [endoplasmic reticulum] + NADP+ [endoplasmic reticulum] + prostaglandin H2 [endoplasmic reticulum] | several | - | PTGS1 | -
(No1) | pmet_HMR_8559 [endoplasmic reticulum] + 0.000105219 prot_P41222 [extracellular] => prostaglandin H2 [endoplasmic reticulum] | several | - | PTGDS | -
(No2) | 2.89352e-08 prot_O60760 [extracellular] + pmet_HMR_8559 [endoplasmic reticulum] => prostaglandin H2 [endoplasmic reticulum] | several | - | HPGDS | -
(No1) | 3.7037e-06 prot_Q15185 [extracellular] + pmet_HMR_8560 [endoplasmic reticulum] => prostaglandin H2 [endoplasmic reticulum] | several | - | PTGES3 | -
(No2) | 3.7037e-06 prot_Q9H7Z7 [extracellular] + pmet_HMR_8560 [endoplasmic reticulum] => prostaglandin H2 [endoplasmic reticulum] | several | - | PTGES2 | -
(No3) | 3.7037e-06 prot_O14684 [extracellular] + pmet_HMR_8560 [endoplasmic reticulum] => prostaglandin H2 [endoplasmic reticulum] | several | - | PTGES | -
(No1) | 8.41751e-07 prot_O00154 [extracellular] + pmet_HMR_0154 [cytosol] => CoA [cytosol] + propanoate [cytosol] | several | - | ACOT7 | -
(No2) | 8.41751e-07 prot_P49753 [extracellular] + pmet_HMR_0154 [cytosol] => CoA [cytosol] + propanoate [cytosol] | several | - | ACOT2 | -
(No3) | pmet_HMR_0154 [cytosol] + 1.59642e-07 prot_Q9Y305 [extracellular] => CoA [cytosol] + propanoate [cytosol] | several | - | ACOT9 | -
(No4) | 8.41751e-07 prot_Q14032 [extracellular] + pmet_HMR_0154 [cytosol] => CoA [cytosol] + propanoate [cytosol] | several | - | BAAT | -
(No5) | 8.41751e-07 prot_Q8N9L9 [extracellular] + pmet_HMR_0154 [cytosol] => CoA [cytosol] + propanoate [cytosol] | several | - | ACOT4 | -
(No6) | 8.41751e-07 prot_Q86TX2 [extracellular] + pmet_HMR_0154 [cytosol] => CoA [cytosol] + propanoate [cytosol] | several | - | ACOT1 | -
(No7) | 1.59642e-07 prot_Q3I5F7 [extracellular] + pmet_HMR_0154 [cytosol] => CoA [cytosol] + propanoate [cytosol] | several | - | ACOT6 | -
(No1) | 2.74213e-05 prot_O00154 [extracellular] + pmet_HMR_0189 [cytosol] => CoA [cytosol] + lauric acid [cytosol] | several | - | ACOT7 | -
(No2) | 2.74213e-05 prot_P49753 [extracellular] + pmet_HMR_0189 [cytosol] => CoA [cytosol] + lauric acid [cytosol] | several | - | ACOT2 | -
(No3) | 2.74213e-05 prot_Q14032 [extracellular] + pmet_HMR_0189 [cytosol] => CoA [cytosol] + lauric acid [cytosol] | several | - | BAAT | -
(No4) | 2.74213e-05 prot_Q8N9L9 [extracellular] + pmet_HMR_0189 [cytosol] => CoA [cytosol] + lauric acid [cytosol] | several | - | ACOT4 | -
(No5) | 2.74213e-05 prot_Q86TX2 [extracellular] + pmet_HMR_0189 [cytosol] => CoA [cytosol] + lauric acid [cytosol] | several | - | ACOT1 | -
(No6) | 0.0146199 prot_Q3I5F7 [extracellular] + pmet_HMR_0189 [cytosol] => CoA [cytosol] + lauric acid [cytosol] | several | - | ACOT6 | -

Subsystem: Transport